# Cardiolipin Biosynthesis CL(16:0/22:5(4Z,7Z,10Z,13Z,16Z)/22:5(7Z,10Z,13Z,16Z,19Z)/20:4(5Z,8Z,11Z,14Z)) (SMP0077588, PW078604)

Organism: Bos taurus
Category: Metabolic

## Description
Cardiolipin (CL) is an important component of the inner mitochondrial membrane where it constitutes about 20% of the total lipid composition. It is essential for the optimal function of numerous enzymes that are involved in mitochondrial energy metabolism. (Wikipedia) Cardiolipin biosynthesis occurs mainly in the mitochondria, but there also exists an alternative synthesis route for CDP-diacylglycerol that takes place in the endoplasmic reticulum. This second route may supplement this pathway. All membrane-localized enzymes are coloured dark green in the image. First, dihydroxyacetone phosphate (or glycerone phosphate) from glycolysis is used by the cytosolic enzyme glycerol-3-phosphate dehydrogenase [NAD(+)] to synthesize sn-glycerol 3-phosphate. Second, the mitochondrial outer membrane enzyme glycerol-3-phosphate acyltransferase esterifies an acyl-group to the sn-1 position of sn-glycerol 3-phosphate to form 1-acyl-sn-glycerol 3-phosphate (lysophosphatidic acid or LPA). Third, the enzyme 1-acyl-sn-glycerol-3-phosphate acyltransferase converts LPA into phosphatidic acid (PA or 1,2-diacyl-sn-glycerol 3-phosphate) by esterifying an acyl-group to the sn-2 position of the glycerol backbone. PA is then transferred to the inner mitochondrial membrane to continue cardiolipin synthesis. Fourth, magnesium-dependent phosphatidate cytidylyltransferase catalyzes the conversion of PA into CDP-diacylglycerol. Fifth, CDP-diacylglycerol--glycerol-3-phosphate 3-phosphatidyltransferase synthesizes phosphatidylglycerophosphate (PGP). Sixth, phosphatidylglycerophosphatase and protein-tyrosine phosphatase dephosphorylates PGP to form phosphatidylglycerol (PG). Last, cardiolipin synthase catalyzes the synthesis of cardiolipin by transferring a phosphatidyl group from a second CDP-diacylglycerol to PG. It requires a divalent metal cation cofactor.

## Reactions
1. NADH + Dihydroxyacetone phosphate + Hydrogen Ion => NAD + Glycerol 3-phosphate; enzyme: Glycerol-3-phosphate dehydrogenase [NAD(+)], cytoplasmic (GPD1)
2. Palmityl-CoA + Glycerol 3-phosphate => Coenzyme A + LPA(16:0/0:0); enzyme: Dihydroxyacetone phosphate acyltransferase (GNPAT)
3. Osbondoyl-CoA + LPA(16:0/0:0) => Coenzyme A + PA(16:0/22:5(4Z,7Z,10Z,13Z,16Z)); enzyme: 1-acyl-sn-glycerol-3-phosphate acyltransferase delta (AGPAT4)
4. Transport: PA(16:0/22:5(4Z,7Z,10Z,13Z,16Z)) [Mitochondrial Outer Membrane] => PA(16:0/22:5(4Z,7Z,10Z,13Z,16Z)) [Mitochondrial Inner Membrane]
5. PA(16:0/22:5(4Z,7Z,10Z,13Z,16Z)) + Cytidine triphosphate => CDP-DG(16:0/22:5(4Z,7Z,10Z,13Z,16Z)) + Pyrophosphate; enzyme: Phosphatidate cytidylyltransferase 2 (CDS2); EC 2.7.7.41
6. CDP-DG(16:0/22:5(4Z,7Z,10Z,13Z,16Z)) + Glycerol 3-phosphate => Cytidine monophosphate + PGP(16:0/22:5(4Z,7Z,10Z,13Z,16Z)); enzyme: CDP-diacylglycerol--glycerol-3-phosphate 3-phosphatidyltransferase, mitochondrial (PGS1); EC 2.7.8.5
7. Water + PGP(16:0/22:5(4Z,7Z,10Z,13Z,16Z)) => PG(16:0/22:5(4Z,7Z,10Z,13Z,16Z)) + Phosphate; enzyme: Protein tyrosine phosphatase, mitochondrial 1 (PTPMT1)
8. CDP-DG(22:5(7Z,10Z,13Z,16Z,19Z)/20:4(5Z,8Z,11Z,14Z)) + PG(16:0/22:5(4Z,7Z,10Z,13Z,16Z)) => Cytidine monophosphate + CL(16:0/22:5(4Z,7Z,10Z,13Z,16Z)/22:5(7Z,10Z,13Z,16Z,19Z)/20:4(5Z,8Z,11Z,14Z)); enzyme: CRLS1 protein (CRLS1)

## Linked pathways
Glycolysis via Dihydroxyacetone phosphate

## Proteins
Glycerol-3-phosphate dehydrogenase [NAD(+)], cytoplasmic (GPD1, Q5EA88); Phosphatidate cytidylyltransferase 2 (CDS2, A0JNC1); Dihydroxyacetone phosphate acyltransferase (GNPAT, A4IF87); CDP-diacylglycerol--glycerol-3-phosphate 3-phosphatidyltransferase, mitochondrial (PGS1, Q2KJ28); CRLS1 protein (CRLS1, A5PJS7); Protein tyrosine phosphatase, mitochondrial 1 (PTPMT1, Q2NKZ7); 1-acyl-sn-glycerol-3-phosphate acyltransferase delta (AGPAT4, Q5E9R2)

## Metabolites
CDP-DG(16:0/22:5(4Z,7Z,10Z,13Z,16Z)); CDP-DG(22:5(7Z,10Z,13Z,16Z,19Z)/20:4(5Z,8Z,11Z,14Z)); CL(16:0/22:5(4Z,7Z,10Z,13Z,16Z)/22:5(7Z,10Z,13Z,16Z,19Z)/20:4(5Z,8Z,11Z,14Z)); Coenzyme A; Cytidine monophosphate; Cytidine triphosphate; Dihydroxyacetone phosphate; Glycerol 3-phosphate; Hydrogen Ion; LPA(16:0/0:0); NAD; NADH; Osbondoyl-CoA; PA(16:0/22:5(4Z,7Z,10Z,13Z,16Z)); PG(16:0/22:5(4Z,7Z,10Z,13Z,16Z)); PGP(16:0/22:5(4Z,7Z,10Z,13Z,16Z)); Palmityl-CoA; Phosphate; Pyrophosphate; Water